One subsystem of AGORA2 Enterobacter aerogenes KCTC 2190, a genome-scale metabolic model of Enterobacter aerogenes KCTC 2190, version 2.01: 9 reactions and 8 genes.

1. Ferrochelatase, Cytosol
   Fe2+ + Protoporphyrin -> 2 H+ + Protoheme  (cytosol)
   Genes: g.55.peg.1832

2. Heme O synthase, EC 2.5.1.-
   Farnesyl diphosphate + H2O + Protoheme -> Heme O + Diphosphate  (cytosol)
   Genes: g.55.peg.1609

3. glutamate-1-semialdehyde aminotransferase, EC 5.4.3.8
   L-Glutamate 1-semialdehyde <-> 5-Amino-4-oxopentanoate  (cytosol)
   Genes: g.55.peg.1734

4. Porphobilinogen Synthase, EC 4.2.1.24
   2 5-Amino-4-oxopentanoate -> 2 H2O + H+ + Porphobilinogen  (cytosol)
   Genes: g.55.peg.1051

5. Hydroxymethylbilane Synthase, EC 2.5.1.61, 4.3.1.8
   H2O + 4 Porphobilinogen -> Hydroxymethylbilane + 4 Ammonium  (cytosol)
   Genes: g.55.peg.139

6. Uroporphyrinogen-Iii Synthase, EC 4.2.1.75
   Hydroxymethylbilane -> H2O + Uroporphyrinogen III  (cytosol)
   Genes: g.55.peg.709

7. Uroporphyrinogen Decarboxylase (Uroporphyrinogen Iii), EC 4.1.1.37
   4 H+ + Uroporphyrinogen III -> 4 CO2 + Coproporphyrinogen III  (cytosol)
   Genes: g.55.peg.746

8. Coproporphyrinogen Oxidase (O2 Required), EC 1.3.3.3
   Coproporphyrinogen III + 2 H+ + O2 -> 2 CO2 + 2 H2O + Protoporphyrinogen IX  (cytosol)
   Genes: g.55.peg.4261

9. uroporphyrinogen decarboxylase (uroporphyrinogen I), EC 4.1.1.37
   UroporphyrinogenI + 4 H+ -> 4 CO2 + Coproporphyrinogen I  (cytosol)
   Genes: g.55.peg.746

Subsystem: Heme synthesis